4-amino-2-methyl-5-diphosphomethylpyrimidine biosynthesis in an organism or community that the file does not name
Subsystem of C_difficile_630 (cumbof/muODE), a genome-scale metabolic model of an organism or community that the file does not name. It holds 3 reactions and 2 genes.

reaction | equation | compartment | EC | gene rule | PMID
4-amino-2-methyl-5-phosphomethylpyrimidine synthetase | H2O + NAD + AIR => 4 H+ + NADH + 2 Formate + 4-Amino-5-phosphomethyl-2-methylpyrimidine | cytosol | 4.1.99.17 | NC_009089_1_1758 | -
ATP:4-amino-2-methyl-5-phosphomethylpyrimidine phosphotransferase | H+ + ATP + 4-Amino-5-phosphomethyl-2-methylpyrimidine <=> ADP + 4-Amino-2-methyl-5-diphosphomethylpyrimidine | cytosol | 2.7.4.7 | NC_009089_1_1649 | -
thiC (gene name) | S-Adenosyl-L-methionine + AIR => 2 H+ + Formate + L-Methionine + 4-Amino-5-phosphomethyl-2-methylpyrimidine + 5'-Deoxyadenosine + CO | cytosol | 4.1.99.17 | NC_009089_1_1758 | -

Genes: NC_009089_1_1649, NC_009089_1_1758